Pathway: Peptidoglycan biosynthesis - Halomonas sp. BDJS001
KEGG pathway habd00550
Organism: Halomonas sp. BDJS001 (Prokaryotes > Bacteria > other Gammaproteobacteria > Halomonas)
Genes are placed on KEGG's reference pathway by orthology. The organism may not use every step.
Class: Metabolism > Glycan biosynthesis and metabolism

Peptidoglycan is a macromolecule made of long aminosugar strands cross-linked by short peptides. It forms the cell wall in bacteria surrounding the cytoplasmic membrane. The glycan strands are typically comprised of repeating N-acetylglucosamine (GlcNAc) and N-acetylmuramic acid (MurNAc) disaccharides. Each MurNAc is linked to a peptide of three to five amino acid residues. Disaccharide subunits are first assembled on the cytoplasmic side of the bacterial membrane on a polyisoprenoid anchor (lipid I and II). Polymerization of disaccharide subunits by transglycosylases and cross-linking of glycan strands by transpeptidases occur on the other side of the membrane. Bacterial cell wall biosynthesis inhibitors form a major class of antibiotics.

Reactions:
  UDP-N-acetyl-alpha-D-glucosamine => UDP-N-acetyl-3-(1-carboxyvinyl)-D-glucosamine. Phosphoenolpyruvate + UDP-N-acetyl-alpha-D-glucosamine <=> UDP-N-acetyl-3-(1-carboxyvinyl)-D-glucosamine + Orthophosphate (R00660, EC 2.5.1.7). Catalysed by UDP-N-acetylglucosamine 1-carboxyvinyltransferase: murA (OM794_08305).
  UDP-N-acetyl-3-(1-carboxyvinyl)-D-glucosamine => UDP-N-acetylmuramate. UDP-N-acetylmuramate + NAD+ <=> UDP-N-acetyl-3-(1-carboxyvinyl)-D-glucosamine + NADH + H+ (R03191, EC 1.3.1.98). Catalysed by UDP-N-acetylmuramate dehydrogenase: murB (OM794_08565).
  UDP-N-acetylmuramate => UDP-N-acetylmuramoyl-L-alanine. ATP + UDP-N-acetylmuramate + L-Alanine <=> ADP + Orthophosphate + UDP-N-acetylmuramoyl-L-alanine (R03193, EC 6.3.2.8). Catalysed by UDP-N-acetylmuramate--alanine ligase: murC (OM794_08450).
  UDP-N-acetylmuramoyl-L-alanine => UDP-N-acetylmuramoyl-L-alanyl-D-glutamate. ATP + UDP-N-acetylmuramoyl-L-alanine + D-Glutamate <=> ADP + Orthophosphate + UDP-N-acetylmuramoyl-L-alanyl-D-glutamate (R02783, EC 6.3.2.9). Catalysed by UDP-N-acetylmuramoylalanine--D-glutamate ligase: murD (OM794_08435).
  UDPMurNAc(oyl-L-Ala-D-gamma-Glu-L-Lys-D-Ala-D-Ala) + di-trans,poly-cis-Undecaprenyl phosphate => MurAc(oyl-L-Ala-D-gamma-Glu-L-Lys-D-Ala-D-Ala)-diphospho-undecaprenol. UDPMurNAc(oyl-L-Ala-D-gamma-Glu-L-Lys-D-Ala-D-Ala) + di-trans,poly-cis-Undecaprenyl phosphate <=> UMP + MurAc(oyl-L-Ala-D-gamma-Glu-L-Lys-D-Ala-D-Ala)-diphospho-undecaprenol (R05629, EC 2.7.8.13). Catalysed by phospho-N-acetylmuramoyl-pentapeptide-transferase: mraY (OM794_08430).
  MurAc(oyl-L-Ala-D-gamma-Glu-L-Lys-D-Ala-D-Ala)-diphospho-undecaprenol => Undecaprenyl-diphospho-N-acetylmuramoyl-(N-acetylglucosamine)-L-alanyl-gamma-D-glutamyl-L-lysyl-D-alanyl-D-alanine. MurAc(oyl-L-Ala-D-gamma-Glu-L-Lys-D-Ala-D-Ala)-diphospho-undecaprenol + UDP-N-acetyl-alpha-D-glucosamine <=> Undecaprenyl-diphospho-N-acetylmuramoyl-(N-acetylglucosamine)-L-alanyl-gamma-D-glutamyl-L-lysyl-D-alanyl-D-alanine + UDP (R05662, EC 2.4.1.227). Catalysed by UDP-N-acetylglucosamine--N-acetylmuramyl-(pentapeptide) pyrophosphoryl-undecaprenol N-acetylglucosamine transferase: murG (OM794_08445).
  UDP-N-acetylmuramoyl-L-alanyl-D-glutamate => UDP-N-acetylmuramoyl-L-alanyl-gamma-D-glutamyl-meso-2,6-diaminopimelate. ATP + UDP-N-acetylmuramoyl-L-alanyl-D-glutamate + meso-2,6-Diaminoheptanedioate <=> ADP + Orthophosphate + UDP-N-acetylmuramoyl-L-alanyl-gamma-D-glutamyl-meso-2,6-diaminopimelate (R02788, EC 6.3.2.13). Catalysed by UDP-N-acetylmuramoyl-L-alanyl-D-glutamate--2,6-diaminopimelate ligase: OM794_08420.
  UDP-N-acetylmuramoyl-L-alanyl-D-glutamyl-6-carboxy-L-lysyl-D-alanyl-D-alanine + di-trans,poly-cis-Undecaprenyl phosphate => Undecaprenyl-diphospho-N-acetylmuramoyl-L-alanyl-D-glutamyl-meso-2,6-diaminopimeloyl-D-alanyl-D-alanine. UDP-N-acetylmuramoyl-L-alanyl-D-glutamyl-6-carboxy-L-lysyl-D-alanyl-D-alanine + di-trans,poly-cis-Undecaprenyl phosphate <=> UMP + Undecaprenyl-diphospho-N-acetylmuramoyl-L-alanyl-D-glutamyl-meso-2,6-diaminopimeloyl-D-alanyl-D-alanine (R05630, EC 2.7.8.13). Catalysed by phospho-N-acetylmuramoyl-pentapeptide-transferase: mraY.
  Undecaprenyl-diphospho-N-acetylmuramoyl-L-alanyl-D-glutamyl-meso-2,6-diaminopimeloyl-D-alanyl-D-alanine => Undecaprenyl-diphospho-N-acetylmuramoyl-(N-acetylglucosamine)-L-alanyl-D-glutamyl-meso-2,6-diaminopimeloyl-D-alanyl-D-alanine. Undecaprenyl-diphospho-N-acetylmuramoyl-L-alanyl-D-glutamyl-meso-2,6-diaminopimeloyl-D-alanyl-D-alanine + UDP-N-acetyl-alpha-D-glucosamine <=> Undecaprenyl-diphospho-N-acetylmuramoyl-(N-acetylglucosamine)-L-alanyl-D-glutamyl-meso-2,6-diaminopimeloyl-D-alanyl-D-alanine + UDP (R05032, EC 2.4.1.227). Catalysed by UDP-N-acetylglucosamine--N-acetylmuramyl-(pentapeptide) pyrophosphoryl-undecaprenol N-acetylglucosamine transferase: murG.
  UDP-N-acetyl-3-(1-carboxyvinyl)-D-glucosamine => UDP-N-acetylmuramate. UDP-N-acetylmuramate + NADP+ <=> UDP-N-acetyl-3-(1-carboxyvinyl)-D-glucosamine + NADPH + H+ (R03192, EC 1.3.1.98). Catalysed by UDP-N-acetylmuramate dehydrogenase: murB.
  D-Alanine <=> D-Alanyl-D-alanine. ATP + 2 D-Alanine <=> ADP + Orthophosphate + D-Alanyl-D-alanine (R01150, EC 6.3.2.4). Catalysed by D-alanine-D-alanine ligase: OM794_08455.
  trans,trans-Farnesyl diphosphate => di-trans,poly-cis-Undecaprenyl diphosphate. trans,trans-Farnesyl diphosphate + 8 Isopentenyl diphosphate <=> di-trans,poly-cis-Undecaprenyl diphosphate + 8 Diphosphate (R06447, EC 2.5.1.31). Catalysed by undecaprenyl diphosphate synthase: uppS (OM794_02700).
  di-trans,poly-cis-Undecaprenyl diphosphate => di-trans,poly-cis-Undecaprenyl phosphate. di-trans,poly-cis-Undecaprenyl diphosphate + H2O <=> di-trans,poly-cis-Undecaprenyl phosphate + Orthophosphate (R05627, EC 3.6.1.27). Catalysed by undecaprenyl-diphosphatase: OM794_23020; undecaprenyl-diphosphatase: OM794_01140.

Other genes on the map:
  mtgA (OM794_16050): (GenBank) monofunctional biosynthetic peptidoglycan transglycosylase [K03814; EC 2.4.99.28]
  OM794_03640: penicillin-binding protein 1A [K05366; EC 2.4.99.28, 3.4.16.4]
  ftsW (OM794_08440): (GenBank) putative lipid II flippase FtsW [K03588; EC 2.4.99.28]
  rodA (OM794_12510): (GenBank) rod shape-determining protein RodA [K05837; EC 2.4.99.28]
  mrdA (OM794_12515): (GenBank) penicillin-binding protein 2 [K05515; EC 3.4.16.4]
  OM794_08415: penicillin-binding transpeptidase domain-containing protein [K03587; EC 3.4.16.4]
  OM794_12495: D-alanyl-D-alanine carboxypeptidase [K07258; EC 3.4.16.4]
  dacB (OM794_17535): (GenBank) D-alanyl-D-alanine carboxypeptidase/D-alanyl-D-alanine-endopeptidase [K07259; EC 3.4.16.4, 3.4.21.-]
